Aromatic Compound degradation in an organism or community that the file does not name
Subsystem of universe_cyanobacteria (cdanielmachado/carveme), a genome-scale metabolic model of an organism or community that the file does not name. It holds 18 reactions.
The model file names no subsystems; reactions are grouped by the subsystem or pathway that their identifiers have in BiGG, VMH, KEGG or MetaCyc, so a group may be only a fragment of its pathway.

- Benzyl alcohol + NAD+ ⇌ Benzaldehyde + H+ + NADH in the cytosol. Benzyl alcohol dehydrogenase (EC 1.1.1.1, 1.1.1.21, 1.1.1.90), no gene assigned.
- Benzaldehyde + H2O + NAD+ ⇌ Benzoate + 2 H+ + NADH in the cytosol. Benzaldehyde dehydrogenase (EC 1.2.1.28, 1.2.1.29), no gene assigned.
- ATP + Benzoate + CoA + 4 H+ → AMP + Benzoyl-CoA + Diphosphate in the cytosol. Benzoate CoA ligase (EC 6.2.1.25), no gene assigned.
- CoA + 4 H+ + O-Succinylbenzoyl-CoA ⇌ Benzoyl-CoA + Succinyl-CoA in the cytosol. Benzoylsuccinyl-CoA thiolase, no gene assigned.
- Benzoate + 4 H+ + Succinyl-CoA ⇌ Benzoyl-CoA + Succinate in the cytosol. Succinyl:benzoate CoA transferase, no gene assigned.
- Benzylsuccinate + Succinyl-CoA ⇌ Benzylsuccinyl-CoA + Succinate in the cytosol. Benzylsuccinate CoA-transferase (EC 2.8.3.15), no gene assigned.
- Benzylsuccinyl-CoA + FAD ⇌ FADH2 + E-Phenylitaconyl-CoA in the cytosol. Benzylsuccinyl-CoA dehydrogenase, no gene assigned.
- H2O + E-Phenylitaconyl-CoA ⇌ (Hydroxymethylphenyl)succinyl-CoA in the cytosol. Phenylitaconyl-CoA hydratase (EC 4.2.1.-), no gene assigned.
- (Hydroxymethylphenyl)succinyl-CoA + NAD+ ⇌ H+ + NADH + O-Succinylbenzoyl-CoA in the cytosol. 2-[hydroxy(phenyl)methyl]-succinyl-CoA dehydrogenase, no gene assigned.
- 4-Hydroxybenzoate + Succinyl-CoA ⇌ 4 hydroxybenoyl CoA + Succinate in the cytosol. Succinyl:4-hydroxybenzoate CoA transferase, no gene assigned.
- Fumarate + Toluene ⇌ Benzylsuccinate in the cytosol. Benzylsuccinate synthase (EC 4.1.99.11), no gene assigned.
- 4-Hydroxy-benzyl alcohol [periplasm] + Menaquinone 8 [cytosol] → 4-Hydroxybenzaldehyde [periplasm] + Menaquinol 8 [cytosol]. P-cresol methylhydroxylase / 4-hydroxybenzyl alcohol dehydrogenase(membrane bound, enzyme), no gene assigned.
- ATP + H2O + Phenol ⇌ AMP + 2 H+ + Phosphate + Phenylphosphate in the cytosol. Phenylphosphate synthase (EC 2.7.9.-), no gene assigned.
- CO2 + H2O + Phenylphosphate ⇌ 4-Hydroxybenzoate + H+ + Phosphate in the cytosol. Phenylphosphate carboxylase (EC 6.4.1.-), no gene assigned.
- 4-Hydroxybenzoate + ATP + CoA → 4 hydroxybenoyl CoA + AMP + Diphosphate in the cytosol. 4-hydroxybenzoate--coenzyme A ligase (EC 6.2.1.27), no gene assigned.
- 4-Hydroxybenzaldehyde + H2O + NAD+ ⇌ 4-Hydroxybenzoate + 2 H+ + NADH in the cytosol. 4-hydroxybenzaldehyde dehydrogenase (EC 1.2.1.28, 1.2.1.64), no gene assigned.
Boundary reactions, periplasm, both ways: P-Cresol; Phenol.